One subsystem of BiGG (Jingyi-Cai/OptME), a genome-scale metabolic model of an organism or community that the file does not name: 152 reactions.
The model file names no subsystems; reactions are grouped by the subsystem or pathway that their identifiers have in BiGG, VMH, KEGG or MetaCyc, so a group may be only a fragment of its pathway.

1. Enterobacterial common antigen transferase (flippase, cytoplasm to periplasm)
   Undecaprenyl-diphospho N-acetylglucosamine-N-acetylmannosaminuronate-N-acetamido-4,6-dideoxy-D-galactose [cytosol] -> Undecaprenyl-diphospho N-acetylglucosamine-N-acetylmannosaminuronate-N-acetamido-4,6-dideoxy-D-galactose [compartment p]

2. Enterobacterial common antigen polymerase (periplasm)
   (enterobacterial common antigen)x2 undecaprenyl-diphosphate + Undecaprenyl-diphospho N-acetylglucosamine-N-acetylmannosaminuronate-N-acetamido-4,6-dideoxy-D-galactose -> (enterobacterial common antigen)x3 undecaprenyl-diphosphate + H+ + Undecaprenyl diphosphate  (compartment p)

3. Enterobacterial common antigen polymerase (periplasm)
   (enterobacterial common antigen)x3 undecaprenyl-diphosphate + Undecaprenyl-diphospho N-acetylglucosamine-N-acetylmannosaminuronate-N-acetamido-4,6-dideoxy-D-galactose -> (enterobacterial common antigen)x4 undecaprenyl-diphosphate + H+ + Undecaprenyl diphosphate  (compartment p)

4. Enterobacterial common antigen (x4) O-antigen ligase (periplasm)
   Core oligosaccharide lipid A + (enterobacterial common antigen)x4 undecaprenyl-diphosphate -> (enterobacterial common antigen)x4 core oligosaccharide lipid A + H+ + Undecaprenyl diphosphate  (compartment p)

5. Enterobacterial common antigen (x4) core oligosaccharide lipid A transport (periplasm to extracellular)
   (enterobacterial common antigen)x4 core oligosaccharide lipid A [compartment p] -> (enterobacterial common antigen)x4 core oligosaccharide lipid A [extracellular space]

6. Enterobacterial common antigen (x4) core oligosaccharide lipid A transport via ABC system (periplasm to extracellular)
   ATP [cytosol] + (enterobacterial common antigen)x4 core oligosaccharide lipid A [compartment p] + H2O [cytosol] -> ADP [cytosol] + (enterobacterial common antigen)x4 core oligosaccharide lipid A [extracellular space] + H+ [cytosol] + Phosphate [cytosol]

7. Lipid A core kinase (periplasm)
   Core oligosaccharide lipid A + Undecaprenyl diphosphate -> Core oligosaccharide lipid A diphosphate + Undecaprenyl phosphate  (compartment p)

8. Core oligosaccharide lipid A diphosphate transport via ABC system (periplasm to extracellular)
   ATP [cytosol] + Core oligosaccharide lipid A diphosphate [compartment p] + H2O [cytosol] -> ADP [cytosol] + Core oligosaccharide lipid A diphosphate [extracellular space] + H+ [cytosol] + Phosphate [cytosol]

9. Undecaprenyl phosphate transport (cytoplasm to periplasm)
   Undecaprenyl phosphate [compartment p] -> Undecaprenyl phosphate [cytosol]

10. Undecaprenyl phosphate-L-Ara4FN transferase
   Undecaprenyl phosphate + Uridine 5''-diphospho-{beta}-4-deoxy-4-formamido-L-arabinose -> Undecaprenyl phosphate-4-amino-4-formyl-L-arabinose + UDP  (cytosol)

11. Undecaprenyl phosphate-L-Ara4FN formylase
   H2O + Undecaprenyl phosphate-4-amino-4-formyl-L-arabinose -> Formate + Undecaprenyl phosphate-4-amino-4-deoxy-L-arabinose  (cytosol)

12. Transport (cytoplasm to periplasm)
   Undecaprenyl phosphate-4-amino-4-deoxy-L-arabinose [cytosol] -> Undecaprenyl phosphate-4-amino-4-deoxy-L-arabinose [compartment p]

13. 4-amino-4-deoxy-L-arabinotransferase (LPS lipid A modification, periplasmic face of membrane))
   Heptosyl-glucosyl-heptosyl-heptosyl-kdo2-lipidA + Undecaprenyl phosphate-4-amino-4-deoxy-L-arabinose -> 4-Amino-4-deoxy-L-arabinose modified core oligosaccharide lipid A (G. metallireducens, variant 1) + Undecaprenyl phosphate  (compartment p)

14. G. metallireducens core lipid A transport via ABC system (periplasm to extracellular)
   ATP [cytosol] + 4-Amino-4-deoxy-L-arabinose modified core oligosaccharide lipid A (G. metallireducens, variant 1) [compartment p] + H2O [cytosol] -> ADP [cytosol] + 4-Amino-4-deoxy-L-arabinose modified core oligosaccharide lipid A (G. metallireducens, variant 1) [extracellular space] + H+ [cytosol] + Phosphate [cytosol]

15. Geobacter metallireducens Lipid A (variant 1) 3-O-deacetylase (n-C14:0) (extracellular membrane)
   4-Amino-4-deoxy-L-arabinose modified core oligosaccharide lipid A (G. metallireducens, variant 1) + H2O -> 3-hydroxy tetradecanoate (n-C14:0) + 4-Amino-4-deoxy-L-arabinose modified core oligosaccharide lipid B (G. metallireducens, variant 1) + H+  (extracellular space)

16. 4-amino-4-deoxy-L-arabinotransferase (LPS lipid A modification, periplasmic face of membrane))
   Core oligosaccharide lipid A + Undecaprenyl phosphate-4-amino-4-deoxy-L-arabinose -> 4-Amino-4-deoxy-L-arabinose modified core oligosaccharide lipid A + Undecaprenyl phosphate  (compartment p)

17. Arabinose modified core oligosaccharide lipid A transport via ABC system (periplasm to extracellular)
   4-Amino-4-deoxy-L-arabinose modified core oligosaccharide lipid A [compartment p] + ATP [cytosol] + H2O [cytosol] -> 4-Amino-4-deoxy-L-arabinose modified core oligosaccharide lipid A [extracellular space] + ADP [cytosol] + H+ [cytosol] + Phosphate [cytosol]

18. Arabinose modified core oligosaccharide lipid A transport via vector (periplasm to extracellular)
   4-Amino-4-deoxy-L-arabinose modified core oligosaccharide lipid A [compartment p] -> 4-Amino-4-deoxy-L-arabinose modified core oligosaccharide lipid A [extracellular space]

19. 4-amino-4-deoxy-L-arabinotransferase (LPS lipid A modification, periplasmic face of membrane))
   Heptosyl-glucosyl-heptosyl-heptosyl-kdo2-lipidA (glucosediamine) + Undecaprenyl phosphate-4-amino-4-deoxy-L-arabinose -> 4-Amino-4-deoxy-L-arabinose modified core oligosaccharide lipid A (G. metallireducens, variant 2) + Undecaprenyl phosphate  (compartment p)

20. G. metallireducens core lipid A transport via ABC system (periplasm to extracellular)
   ATP [cytosol] + 4-Amino-4-deoxy-L-arabinose modified core oligosaccharide lipid A (G. metallireducens, variant 2) [compartment p] + H2O [cytosol] -> ADP [cytosol] + 4-Amino-4-deoxy-L-arabinose modified core oligosaccharide lipid A (G. metallireducens, variant 2) [extracellular space] + H+ [cytosol] + Phosphate [cytosol]

21. Galactosyltransferase LPS O antigen biosynthesis
   Undecaprenyl phosphate + UDPgalactose -> Undecaprenyl-diphosphate-galactose + UMP  (cytosol)

22. Rhamnosyl transferase LPS O antigen biosynthesis
   DTDP-L-rhamnose + Undecaprenyl-diphosphate-galactose -> DTDP + H+ + Undecaprenyl-diphosphate-galactose-rhamnose  (cytosol)

23. Mannosyl transferase LPS O antigen biosynthesis
   GDP-D-mannose + Undecaprenyl-diphosphate-galactose-rhamnose -> GDP + H+ + Undecaprenyl-diphosphate-galactose-rhamnose-mannose  (cytosol)

24. Abequosyl transferase LPS O antigen biosynthesis
   CDP-abequose + Undecaprenyl-diphosphate-galactose-rhamnose-mannose -> CDP + H+ + Undecaprenyl-diphosphate-galactose-rhamnose-mannose-abequose  (cytosol)

25. Undecaprenyl diphosphate galactose rhamnose mannose abequose flippase cytoplasm to periplasm
   Undecaprenyl-diphosphate-galactose-rhamnose-mannose-abequose [cytosol] -> Undecaprenyl-diphosphate-galactose-rhamnose-mannose-abequose [compartment p]

26. O antigen polymerase 1 periplasm
   2 Undecaprenyl-diphosphate-galactose-rhamnose-mannose-abequose -> H+ + Undecaprenyl-diphosphate-O-antigene-2x + Undecaprenyl diphosphate  (compartment p)

27. O antigen polymerase 2 periplasm
   Undecaprenyl-diphosphate-O-antigene-2x + Undecaprenyl-diphosphate-galactose-rhamnose-mannose-abequose -> H+ + Undecaprenyl-diphosphate-O-antigene-3x + Undecaprenyl diphosphate  (compartment p)

28. O antigen polymerase 3 periplasm
   Undecaprenyl-diphosphate-O-antigene-3x + Undecaprenyl-diphosphate-galactose-rhamnose-mannose-abequose -> H+ + Undecaprenyl-diphosphate-O-antigene-4x + Undecaprenyl diphosphate  (compartment p)

29. O antigen polymerase 4 periplasm
   Undecaprenyl-diphosphate-O-antigene-4x + Undecaprenyl-diphosphate-galactose-rhamnose-mannose-abequose -> H+ + Undecaprenyl-diphosphate-O-antigene-5x + Undecaprenyl diphosphate  (compartment p)

30. O antigen polymerase 5 periplasm
   Undecaprenyl-diphosphate-O-antigene-5x + Undecaprenyl-diphosphate-galactose-rhamnose-mannose-abequose -> H+ + Undecaprenyl-diphosphate-O-antigene-6x + Undecaprenyl diphosphate  (compartment p)

31. O antigen polymerase 6 periplasm
   Undecaprenyl-diphosphate-O-antigene-6x + Undecaprenyl-diphosphate-galactose-rhamnose-mannose-abequose -> H+ + Undecaprenyl-diphosphate-O-antigene-7x + Undecaprenyl diphosphate  (compartment p)

32. O antigen polymerase 7 periplasm
   Undecaprenyl-diphosphate-O-antigene-7x + Undecaprenyl-diphosphate-galactose-rhamnose-mannose-abequose -> H+ + Undecaprenyl-diphosphate-O-antigene-8x + Undecaprenyl diphosphate  (compartment p)

33. O antigen polymerase 8 periplasm
   Undecaprenyl-diphosphate-O-antigene-8x + Undecaprenyl-diphosphate-galactose-rhamnose-mannose-abequose -> H+ + Undecaprenyl-diphosphate-O-antigene-9x + Undecaprenyl diphosphate  (compartment p)

34. O antigen polymerase 9 periplasm
   Undecaprenyl-diphosphate-O-antigene-9x + Undecaprenyl-diphosphate-galactose-rhamnose-mannose-abequose -> H+ + Undecaprenyl-diphosphate-O-antigene-10x + Undecaprenyl diphosphate  (compartment p)

35. O antigen polymerase 10 periplasm
   Undecaprenyl-diphosphate-O-antigene-10x + Undecaprenyl-diphosphate-galactose-rhamnose-mannose-abequose -> H+ + Undecaprenyl-diphosphate-O-antigene-11x + Undecaprenyl diphosphate  (compartment p)

36. O antigen polymerase 11 periplasm
   Undecaprenyl-diphosphate-O-antigene-11x + Undecaprenyl-diphosphate-galactose-rhamnose-mannose-abequose -> H+ + Undecaprenyl-diphosphate-O-antigene-12x + Undecaprenyl diphosphate  (compartment p)

37. O antigen polymerase 12 periplasm
   Undecaprenyl-diphosphate-O-antigene-12x + Undecaprenyl-diphosphate-galactose-rhamnose-mannose-abequose -> H+ + Undecaprenyl-diphosphate-O-antigene-13x + Undecaprenyl diphosphate  (compartment p)

38. O antigen polymerase 13 periplasm
   Undecaprenyl-diphosphate-O-antigene-13x + Undecaprenyl-diphosphate-galactose-rhamnose-mannose-abequose -> H+ + Undecaprenyl-diphosphate-O-antigene-14x + Undecaprenyl diphosphate  (compartment p)

39. O antigen polymerase 14 periplasm
   Undecaprenyl-diphosphate-O-antigene-14x + Undecaprenyl-diphosphate-galactose-rhamnose-mannose-abequose -> H+ + Undecaprenyl-diphosphate-O-antigene-15x + Undecaprenyl diphosphate  (compartment p)

40. O antigen polymerase 15 periplasm
   Undecaprenyl-diphosphate-O-antigene-15x + Undecaprenyl-diphosphate-galactose-rhamnose-mannose-abequose -> H+ + Undecaprenyl-diphosphate-O-antigene-16x + Undecaprenyl diphosphate  (compartment p)

41. O antigen polymerase 16 periplasm
   Undecaprenyl-diphosphate-O-antigene-16x + Undecaprenyl-diphosphate-galactose-rhamnose-mannose-abequose -> H+ + Undecaprenyl-diphosphate-O-antigene-17x + Undecaprenyl diphosphate  (compartment p)

42. O antigen polymerase 17 periplasm
   Undecaprenyl-diphosphate-O-antigene-17x + Undecaprenyl-diphosphate-galactose-rhamnose-mannose-abequose -> H+ + Undecaprenyl-diphosphate-O-antigene-18x + Undecaprenyl diphosphate  (compartment p)

43. O antigen polymerase 18 periplasm
   Undecaprenyl-diphosphate-O-antigene-18x + Undecaprenyl-diphosphate-galactose-rhamnose-mannose-abequose -> H+ + Undecaprenyl-diphosphate-O-antigene-19x + Undecaprenyl diphosphate  (compartment p)

44. O antigen polymerase 19 periplasm
   Undecaprenyl-diphosphate-O-antigene-19x + Undecaprenyl-diphosphate-galactose-rhamnose-mannose-abequose -> H+ + Undecaprenyl-diphosphate-O-antigene-20x + Undecaprenyl diphosphate  (compartment p)

45. O antigen x20 ligase periplasm
   Core oligosaccharide lipid A + Undecaprenyl-diphosphate-O-antigene-20x -> O-antigen-x20-core-oligosaccharide-lipid-A + H+ + Undecaprenyl diphosphate  (compartment p)

46. O antigen x20 core oligosaccharide lipid A transport periplasm to extracellular
   O-antigen-x20-core-oligosaccharide-lipid-A [compartment p] -> O-antigen-x20-core-oligosaccharide-lipid-A [extracellular space]

47. Enterobacterial common antigen polymerase (periplasm)
   2 Undecaprenyl-diphospho N-acetylglucosamine-N-acetylmannosaminuronate-N-acetamido-4,6-dideoxy-D-galactose -> (enterobacterial common antigen)x2 undecaprenyl-diphosphate + H+ + Undecaprenyl diphosphate  (compartment p)

48. UDP-N-acetylglucosamine acyltransferase, EC 2.3.1.129
   (R)-3-Hydroxytetradecanoyl-[acyl-carrier protein] + UDP-N-acetyl-D-glucosamine <-> Acyl carrier protein + UDP-3-O-(3-hydroxytetradecanoyl)-N-acetylglucosamine  (cytosol)

49. UDP-2-N-acetylglucose-2,3-diamine acyltransferase
   (R)-3-Hydroxytetradecanoyl-[acyl-carrier protein] + UDP-2-N-acetylglucose-2,3-diamine <-> Acyl carrier protein + H+ + UDP-3-N-(3-hydroxytetradecanoyl)-2-N-acetylglucosediamine  (cytosol)

50. UDP-3-N-2-N-acetylglucosediamine deacetylase
   H2O + UDP-3-N-(3-hydroxytetradecanoyl)-2-N-acetylglucosediamine -> Acetate + UDP-3-N-(3-hydroxytetradecanoyl)-glucose-2,3-diamine  (cytosol)

51. UDP-3-N-(3-hydroxymyristoyl)glucosediamine 2-N-acyltransferase
   (R)-3-Hydroxytetradecanoyl-[acyl-carrier protein] + UDP-3-N-(3-hydroxytetradecanoyl)-glucose-2,3-diamine -> Acyl carrier protein + H+ + UDP-2,3-bis(3-hydroxytetradecanoyl)glucosediamine  (cytosol)

52. Lipid A disaccaride synthase (glucosediaminyl)
   2,3-Bis(3-hydroxytetradecanoyl)-beta-D-glucosediamine 1-phosphate + UDP-2,3-bis(3-hydroxytetradecanoyl)glucosediamine -> H+ + Lipid A Disaccharide (glucosediaminyl) + UDP  (cytosol)

53. Tetraacyldisaccharide 4'kinase (glucosediaminyl)
   ATP + Lipid A Disaccharide (glucosediaminyl) -> ADP + H+ + 2,3,2'3'-Tetrakis(beta-hydroxymyristoyl)-D-glucosaminyl-1,6-beta-D-glucosediaminyl 1,4'-bisphosphate  (cytosol)

54. 3-deoxy-D-manno-octulosonic acid transferase (glucosediaminyl)
   CMP-3-deoxy-D-manno-octulosonate + 2,3,2'3'-Tetrakis(beta-hydroxymyristoyl)-D-glucosaminyl-1,6-beta-D-glucosediaminyl 1,4'-bisphosphate -> CMP + H+ + KDO-lipid IV(A) (glucosediaminyl)  (cytosol)

55. 3-deoxy-D-manno-octulosonic acid transferase (glucosediaminyl)
   CMP-3-deoxy-D-manno-octulosonate + KDO-lipid IV(A) (glucosediaminyl) -> CMP + H+ + KDO(2)-lipid IV(A) (glucosediaminyl)  (cytosol)

56. Endotoxin Synthesis (lauroyl transferase) (glucosediaminyl)
   Dodecanoyl-ACP (n-C12:0ACP) + KDO(2)-lipid IV(A) (glucosediaminyl) -> Acyl carrier protein + KDO(2)-lipid IV(A) with laurate (glucosediaminyl)  (cytosol)

57. Endotoxin Synthesis (myristoyl transferase) (glucosediaminyl)
   KDO(2)-lipid IV(A) with laurate (glucosediaminyl) + Myristoyl-ACP (n-C14:0ACP) -> Acyl carrier protein + KDO(2)-lipid (A) (glucosediaminyl)  (cytosol)

58. Heptosyltransferase I (LPS core synthesis) (glucosediaminyl)
   ADP-L-glycero-D-manno-heptose + KDO(2)-lipid (A) (glucosediaminyl) -> ADP + H+ + Heptosyl-kdo2-lipidA (glucosediaminyl)  (cytosol)

59. Heptosyltransferase II (LPS core synthesis) (glucosediaminyl)
   ADP-L-glycero-D-manno-heptose + Heptosyl-kdo2-lipidA (glucosediaminyl) -> ADP + H+ + Heptosyl-heptosyl-kdo2-lipidA (glucosediaminyl)  (cytosol)

60. Glucosyltransferase (LPS core synthesis) (glucosediamine) (glucosyl-(1->4Hep1)-heptosyl-(1->3)-heptosyl-(1->5)-kdo2-lipidA)
   Heptosyl-heptosyl-kdo2-lipidA (glucosediaminyl) + UDPglucose -> Glucosyl-heptosyl-heptosyl-kdo2-lipidA (glucosediamine) + H+ + UDP  (cytosol)

61. Heptosyltransferase (LPS core synthesis) (glucosediamine) (heptosyl-(1->3Hep2)-glucosyl-(1->4Hep1)-heptosyl-(1->3)-heptosyl-(1->5)-kdo2-lipidA)
   ADP-L-glycero-D-manno-heptose + Glucosyl-heptosyl-heptosyl-kdo2-lipidA (glucosediamine) -> ADP + H+ + Heptosyl-glucosyl-heptosyl-heptosyl-kdo2-lipidA (glucosediamine)  (cytosol)

62. Geobacter metallireucens modelified lipid A transport via ABC system (periplasm)
   ATP [cytosol] + H2O [cytosol] + Heptosyl-glucosyl-heptosyl-heptosyl-kdo2-lipidA (glucosediamine) [cytosol] -> ADP [cytosol] + H+ [cytosol] + Heptosyl-glucosyl-heptosyl-heptosyl-kdo2-lipidA (glucosediamine) [compartment p] + Phosphate [cytosol]

63. UDP-N-2,N-3-di-(3-hydroxyacyl)glucosediamine pyrophosphatase
   H2O + UDP-2,3-bis(3-hydroxytetradecanoyl)glucosediamine -> 2 H+ + 2,3-Bis(3-hydroxytetradecanoyl)-beta-D-glucosediamine 1-phosphate + UMP  (cytosol)

64. UDP-3-O-acetylglucosamine deacetylase, EC 3.5.1.108
   H2O + UDP-3-O-(3-hydroxytetradecanoyl)-N-acetylglucosamine -> Acetate + UDP-3-O-(3-hydroxytetradecanoyl)-D-glucosamine  (cytosol)

65. UDP-3-O-(3-hydroxymyristoyl)glucosamine acyltransferase, EC 2.3.1.191
   (R)-3-Hydroxytetradecanoyl-[acyl-carrier protein] + UDP-3-O-(3-hydroxytetradecanoyl)-D-glucosamine -> Acyl carrier protein + H+ + UDP-2,3-bis(3-hydroxytetradecanoyl)glucosamine  (cytosol)

66. UDP-sugar hydrolase, EC 3.6.1.54
   H2O + UDP-2,3-bis(3-hydroxytetradecanoyl)glucosamine -> 2 H+ + 2,3-Bis(3-hydroxytetradecanoyl)-beta-D-glucosaminyl 1-phosphate + UMP  (cytosol)

67. Lipid A disaccaride synthase, EC 2.4.1.182
   2,3-Bis(3-hydroxytetradecanoyl)-beta-D-glucosaminyl 1-phosphate + UDP-2,3-bis(3-hydroxytetradecanoyl)glucosamine -> H+ + Lipid A Disaccharide + UDP  (cytosol)

68. Tetraacyldisaccharide 4'kinase, EC 2.7.1.130
   ATP + Lipid A Disaccharide -> ADP + H+ + 2,3,2'3'-Tetrakis(beta-hydroxymyristoyl)-D-glucosaminyl-1,6-beta-D-glucosamine 1,4'-bisphosphate  (cytosol)

69. 3-deoxy-D-manno-octulosonic acid transferase, EC 2.4.99.12
   CMP-3-deoxy-D-manno-octulosonate + 2,3,2'3'-Tetrakis(beta-hydroxymyristoyl)-D-glucosaminyl-1,6-beta-D-glucosamine 1,4'-bisphosphate -> CMP + H+ + KDO-lipid IV(A)  (cytosol)

70. 3-deoxy-D-manno-octulosonic acid transferase, EC 2.4.99.13
   CMP-3-deoxy-D-manno-octulosonate + KDO-lipid IV(A) -> CMP + H+ + KDO(2)-lipid IV(A)  (cytosol)

71. Endotoxin Synthesis (lauroyl transferase), EC 2.3.1.241
   Dodecanoyl-ACP (n-C12:0ACP) + KDO(2)-lipid IV(A) -> Acyl carrier protein + KDO(2)-lipid IV(A) with laurate  (cytosol)

72. Endotoxin Synthesis (myristoyl transferase), EC 2.3.1.243
   KDO(2)-lipid IV(A) with laurate + Myristoyl-ACP (n-C14:0ACP) -> Acyl carrier protein + KDO(2)-lipid (A)  (cytosol)

73. Lipid A transport via ABC system (periplasm)
   ATP [cytosol] + H2O [cytosol] + KDO(2)-lipid (A) [cytosol] -> ADP [cytosol] + H+ [cytosol] + KDO(2)-lipid (A) [compartment p] + Phosphate [cytosol]

74. Phosphoethanolamine transferase (c-C16:1)
   KDO(2)-lipid (A) + Phosphatidylethanolamine (dioctadec-11-enoyl, n-C18:1) -> 1,2-Diacyl-sn-glycerol (dioctadec-11-enoyl, n-C18:1) + Phosphoethanolamine KDO(2)-lipid (A)  (compartment p)

75. Phosphoethanolamine lipid A transport via vector (periplasm to extracellular)
   Phosphoethanolamine KDO(2)-lipid (A) [compartment p] -> Phosphoethanolamine KDO(2)-lipid (A) [extracellular space]

76. Phosphoethanolamine lipid A transport via ABC system (periplasm to extracellular)
   ATP [cytosol] + Phosphoethanolamine KDO(2)-lipid (A) [compartment p] + H2O [cytosol] -> ADP [cytosol] + Phosphoethanolamine KDO(2)-lipid (A) [extracellular space] + H+ [cytosol] + Phosphate [cytosol]

77. Lipid A transport via vector (periplasm to extracellular)
   KDO(2)-lipid (A) [compartment p] -> KDO(2)-lipid (A) [extracellular space]

78. Lipid A:hexadecanoate transferase (n-C16:0) (extracellular membrane)
   H+ + Hexadecanoate (n-C16:0) + KDO(2)-lipid (A) -> H2O + Hepta-acylated KDO(2)-lipid (A)  (extracellular space)

79. Lipid A 3-O-deacetylase (n-C14:0) (extracellular membrane)
   H2O + KDO(2)-lipid (A) -> 3-hydroxy tetradecanoate (n-C14:0) + H+ + KDO(2)-lipid (B)  (extracellular space)

80. Lipid A transport via ABC system (periplasm to extracellular)
   ATP [cytosol] + H2O [cytosol] + KDO(2)-lipid (A) [compartment p] -> ADP [cytosol] + H+ [cytosol] + KDO(2)-lipid (A) [extracellular space] + Phosphate [cytosol]

81. Phosphoethanolamine transferase (c-C16:1)
   KDO(2)-lipid (A) + Phosphatidylethanolamine (dihexadec-9enoyl, n-C16:1) -> 1,2-Diacyl-sn-glycerol (dihexadec-9-enoyl, n-C16:1) + Phosphoethanolamine KDO(2)-lipid (A)  (compartment p)

82. Heptosyltransferase I (LPS core synthesis), EC 2.4
   ADP-L-glycero-D-manno-heptose + KDO(2)-lipid (A) -> ADP + H+ + Heptosyl-kdo2-lipidA  (cytosol)

83. Heptosyltransferase II (LPS core synthesis), EC 2
   ADP-L-glycero-D-manno-heptose + Heptosyl-kdo2-lipidA -> ADP + H+ + Heptosyl-heptosyl-kdo2-lipidA  (cytosol)

84. LPS heptose kinase I (LPS core synthesis)
   ATP + Heptosyl-heptosyl-kdo2-lipidA -> ADP + H+ + Phospho-heptosyl-heptosyl-kdo2-lipidA  (cytosol)

85. Heptosyltransferase III (LPS core synthesis)
   ADP-L-glycero-D-manno-heptose + Phospho-heptosyl-heptosyl-kdo2-lipidA -> ADP + H+ + Heptosyl-phospho-heptosyl-heptosyl-kdo2-lipidA  (cytosol)

86. LPS heptose kinase II (LPS core synthesis)
   ATP + Heptosyl-phospho-heptosyl-heptosyl-kdo2-lipidA -> ADP + H+ + Phospho-heptosyl-phospho-heptosyl-heptosyl-kdo2-lipidA  (cytosol)

87. 3-deoxy-D-manno-octulosonic acid transferase III (LPS core biosynthesis)
   CMP-3-deoxy-D-manno-octulosonate + Phospho-heptosyl-phospho-heptosyl-heptosyl-kdo2-lipidA -> CMP + H+ + Kdo-phospho-heptosyl-phospho-heptosyl-heptosyl-kdo2-lipidA  (cytosol)

88. Rhamnosyltransferase I (LPS core biosynthesis)
   DTDP-L-rhamnose + Kdo-phospho-heptosyl-phospho-heptosyl-heptosyl-kdo2-lipidA -> DTDP + H+ + Inner core oligosaccharide lipid A (E coli)  (cytosol)

89. Glucosyltransferase I (LPS core synthesis)
   Inner core oligosaccharide lipid A (E coli) + UDPglucose -> Glucosyl-inner core oligosaccharide lipid A + H+ + UDP  (cytosol)

90. Galactosyltransferase I (LPS core synthesis)
   Glucosyl-inner core oligosaccharide lipid A + UDPglucose -> Galactosyl-glucosyl-inner core oligosaccharide lipid A + H+ + UDP  (cytosol)

91. Glucosyltransferase II (LPS core synthesis)
   Galactosyl-glucosyl-inner core oligosaccharide lipid A + UDPglucose -> Glucosyl-galactosyl-glucosyl-inner core oligosaccharide lipid A + H+ + UDP  (cytosol)

92. Glucosyltransferase III (LPS core synthesis)
   Glucosyl-galactosyl-glucosyl-inner core oligosaccharide lipid A + UDPglucose -> Glucosyl-glucosyl-galactosyl-glucosyl-inner core oligosaccharide lipid A + H+ + UDP  (cytosol)

93. Heptosyltransferase IV (LPS core synthesis), EC 2.4.1.56
   ADP-L-glycero-D-manno-heptose + Glucosyl-glucosyl-galactosyl-glucosyl-inner core oligosaccharide lipid A -> ADP + Core oligosaccharide lipid A + H+  (cytosol)

94. Core oligosaccharide lipid A transport via ABC system (periplasm)
   ATP [cytosol] + Core oligosaccharide lipid A [cytosol] + H2O [cytosol] -> ADP [cytosol] + Core oligosaccharide lipid A [compartment p] + H+ [cytosol] + Phosphate [cytosol]

95. Core oligosaccharide lipid A transport via ABC system (periplasm to extracellular)
   ATP [cytosol] + Core oligosaccharide lipid A [compartment p] + H2O [cytosol] -> ADP [cytosol] + Core oligosaccharide lipid A [extracellular space] + H+ [cytosol] + Phosphate [cytosol]

96. Core oligosaccharide lipid A:hexadecanoate transferase (n-C16:0) (extracellular membrane)
   Core oligosaccharide lipid A + H+ + Hexadecanoate (n-C16:0) -> H2O + Hepta-acylated core oligosaccharide lipid A (E. coli)  (extracellular space)

97. O16 anitgen (x4) ligase (periplasm)
   Core oligosaccharide lipid A + (O16 antigen)x4 undecaprenyl diphosphate -> H+ + (O16 antigen)x4 core oligosaccharide lipid A + Undecaprenyl diphosphate  (compartment p)

98. O16 antigen (x4) core oligosaccharide lipid A transport via ABC system (periplasm to extracellular)
   ATP [cytosol] + H2O [cytosol] + (O16 antigen)x4 core oligosaccharide lipid A [compartment p] -> ADP [cytosol] + H+ [cytosol] + (O16 antigen)x4 core oligosaccharide lipid A [extracellular space] + Phosphate [cytosol]

99. O16 antigen (x4) core oligosaccharide lipid A transport (periplasm to extracellular)
   (O16 antigen)x4 core oligosaccharide lipid A [compartment p] -> (O16 antigen)x4 core oligosaccharide lipid A [extracellular space]

100. Core oligosaccharide lipid A transport via vector (periplasm to extracellular)
   Core oligosaccharide lipid A [compartment p] -> Core oligosaccharide lipid A [extracellular space]

101. LPS heptose kinase II  LPS core synthesis
   ATP + Heptosyl-phospho-heptosyl-heptosyl-kdo2-lipidA -> ADP + H+ + R1 inner core oligosaccharide lipid A E coli  (cytosol)

102. 3 deoxy D manno octulosonic acid transferase III LPS core biosynthesis minimal
   CMP-3-deoxy-D-manno-octulosonate + Heptosyl-phospho-heptosyl-heptosyl-kdo2-lipidA -> CMP + H+ + Inner-core-oligosaccharide-lipid-A-E-coli min  (cytosol)

103. Glucosyltransferase I LPS core synthesis min
   Inner-core-oligosaccharide-lipid-A-E-coli min + UDPglucose -> Glucosyl-inner-core-oligosaccharide-lipid-A min + H+ + UDP  (cytosol)

104. Galactosyltransferase I LPS core synthesis min
   Glucosyl-inner-core-oligosaccharide-lipid-A min + UDPglucose -> Galactosyl-glucosyl-inner-core-oligosaccharide-lipid-A min + H+ + UDP  (cytosol)

105. Glucosyltransferase II LPS core synthesis min
   Galactosyl-glucosyl-inner-core-oligosaccharide-lipid-A min + UDPglucose -> Glucosyl-galactosyl-glucosyl-inner-core-oligosaccharide-lipid-A min + H+ + UDP  (cytosol)

106. Glucosyltransferase III LPS core synthesis min
   Glucosyl-galactosyl-glucosyl-inner-core-oligosaccharide-lipid-A min + UDPglucose -> Glucosyl-glucosyl-galactosyl-glucosyl-inner-core-oligosaccharide-lipid-A min + H+ + UDP  (cytosol)

107. Heptosyltransferase IV LPS core synthesis min
   ADP-L-glycero-D-manno-heptose + Glucosyl-glucosyl-galactosyl-glucosyl-inner-core-oligosaccharide-lipid-A min -> ADP + Core-oligosaccharide-lipid-A min + H+  (cytosol)

108. Core oligosaccharide lipid A transport via ABC system periplasm min
   ATP [cytosol] + Core-oligosaccharide-lipid-A min [cytosol] + H2O [cytosol] -> ADP [cytosol] + Core-oligosaccharide-lipid-A min [compartment p] + H+ [cytosol] + Phosphate [cytosol]

109. Core oligosaccharide lipid A transport via vector periplasm to extracellular min
   Core-oligosaccharide-lipid-A min [compartment p] -> Core-oligosaccharide-lipid-A min [extracellular space]

110. Glucosyltransferase (LPS core synthesis) (glucosyl-(1->4Hep1)-heptosyl-(1->3)-heptosyl-(1->5)-kdo2-lipidA)
   Heptosyl-heptosyl-kdo2-lipidA + UDPglucose -> Glucosyl-heptosyl-heptosyl-kdo2-lipidA + H+ + UDP  (cytosol)

111. Heptosyltransferase (LPS core synthesis) (heptosyl-(1->3Hep2)-glucosyl-(1->4Hep1)-heptosyl-(1->3)-heptosyl-(1->5)-kdo2-lipidA)
   ADP-L-glycero-D-manno-heptose + Glucosyl-heptosyl-heptosyl-kdo2-lipidA -> ADP + H+ + Heptosyl-glucosyl-heptosyl-heptosyl-kdo2-lipidA  (cytosol)

112. Geobacter metallireucens modelified lipid A transport via ABC system (periplasm)
   ATP [cytosol] + H2O [cytosol] + Heptosyl-glucosyl-heptosyl-heptosyl-kdo2-lipidA [cytosol] -> ADP [cytosol] + H+ [cytosol] + Heptosyl-glucosyl-heptosyl-heptosyl-kdo2-lipidA [compartment p] + Phosphate [cytosol]

113. Endotoxin Synthesis (palmitoleoyl ACP)
   Cis-hexadec-9-enoyl-[acyl-carrier protein] (n-C16:1) + KDO(2)-lipid IV(A) -> Acyl carrier protein + KDO(2)-lipid IV(A) with palmitoleoyl  (cytosol)

114. Endotoxin Synthesis (myristoyl transferase)
   KDO(2)-lipid IV(A) with palmitoleoyl + Myristoyl-ACP (n-C14:0ACP) -> Acyl carrier protein + Cold adapted KDO(2)-lipid (A)  (cytosol)

115. Lipid (cold) A transport via ABC system (periplasm)
   ATP [cytosol] + H2O [cytosol] + Cold adapted KDO(2)-lipid (A) [cytosol] -> ADP [cytosol] + H+ [cytosol] + Cold adapted KDO(2)-lipid (A) [compartment p] + Phosphate [cytosol]

116. Cold lipid A transport via ABC system (periplasm to extracellular)
   ATP [cytosol] + H2O [cytosol] + Cold adapted KDO(2)-lipid (A) [compartment p] -> ADP [cytosol] + H+ [cytosol] + Cold adapted KDO(2)-lipid (A) [extracellular space] + Phosphate [cytosol]

117. Cold lipid A transport via vector (periplasm to extracellular)
   Cold adapted KDO(2)-lipid (A) [compartment p] -> Cold adapted KDO(2)-lipid (A) [extracellular space]

118. KO-KDO tetra-acyl lipid A synthesis from KDO2 tetra-acyl lipid A
   2-Oxoglutarate + KDO(2)-lipid IV(A) + O2 -> CO2 + KO-KDO-LIPID A + Succinate  (cytosol)

119. UDP-glucuronate C-4'' decarboxylase, EC 1.1.1.305
   Nicotinamide adenine dinucleotide + UDP-D-glucuronate -> CO2 + Nicotinamide adenine dinucleotide - reduced + UDP-4-keto-pyranose  (cytosol)

120. UDP-4''-ketopentose:UDP-4-amino-4-deoxy-L-arabinose aminotransferase, EC 2.6.1.87
   L-Glutamate + UDP-4-keto-pyranose <-> 2-Oxoglutarate + Uridine 5''-diphospho-{beta}-4-deoxy-4-amino-L-arabinose  (cytosol)

121. KO-KDO penta-acyl lipid A synthesis from KDO2 penta-acyl lipid A
   2-Oxoglutarate + KDO2-(lauroyl)-lipid4 + O2 -> CO2 + KO-KDO-pentaacyl-lipid4 + Succinate  (cytosol)

122. UDP-2-acetamido-2-deoxy-alpha-D-ribo-hexopyranos-3-ulose 3-aminotransferase
   L-Glutamate + UDP-2-acetamido-2-deoxy-alpha-D-ribo-hexopyranos-3-ulose <-> 2-Oxoglutarate + UDP-2-N-acetylglucose-2,3-diamine  (cytosol)

123. UDP-L-Ara4N formyltransferase, EC 2.1.2.13
   10-Formyltetrahydrofolate + Uridine 5''-diphospho-{beta}-4-deoxy-4-amino-L-arabinose -> H+ + 5,6,7,8-Tetrahydrofolate + Uridine 5''-diphospho-{beta}-4-deoxy-4-formamido-L-arabinose  (cytosol)

124. Glucosyltransferase I LPS R1 core synthesis
   R1 glucosyl inner core oligosaccharide lipid A with laurate + UDPglucose -> R1 glucosyl glucosyl inner core oligosaccharide lipid A with laurate + H+ + UDP  (cytosol)

125. Galactosyltransferase I  LPS R1 core synthesis
   R1 glucosyl glucosyl glucosyl inner core oligosaccharide lipid A + UDPgalactose -> R1 galactosyl glucosyl glucosyl glucosyl inner core oligosaccharide lipid A + H+ + UDP  (cytosol)

126. UDP-N-acetylglucosamine 3-dehydrogenase, NAD-dependent
   Nicotinamide adenine dinucleotide + UDP-N-acetyl-D-glucosamine <-> H+ + Nicotinamide adenine dinucleotide - reduced + UDP-2-acetamido-2-deoxy-alpha-D-ribo-hexopyranos-3-ulose  (cytosol)

127. KDO(2)-lipid IV A transport via ABC system (periplasm to extracellular)
   ATP [cytosol] + H2O [cytosol] + KDO(2)-lipid IV(A) [compartment p] -> ADP [cytosol] + H+ [cytosol] + KDO(2)-lipid IV(A) [extracellular space] + Phosphate [cytosol]

128. KDO(2)-Lipid IV(A) 3-O-deacetylase (n-C14:0) (extracellular membrane)
   H2O + KDO(2)-lipid IV(A) -> 3-hydroxy tetradecanoate (n-C14:0) + H+ + KDO(2)-lipid IV(B)  (extracellular space)

129. 3-deoxy -D-manno-octulosonic -acid 8-phosphate synthase, EC 2.5.1.55
   D-Arabinose 5-phosphate + H2O + Phosphoenolpyruvate -> 3-Deoxy-D-manno-octulosonate 8-phosphate + Phosphate  (cytosol)

130. 3-deoxy-manno-octulosonate-8-phosphatase, EC 3.1.3.45
   H2O + 3-Deoxy-D-manno-octulosonate 8-phosphate -> 3-Deoxy-D-manno-2-octulosonate + Phosphate  (cytosol)

131. 3-deoxy-manno-octulosonate cytidylyltransferase, EC 2.7.7.38
   CTP + 3-Deoxy-D-manno-2-octulosonate -> CMP-3-deoxy-D-manno-octulosonate + Diphosphate  (cytosol)

132. Rhamanosyl-N-acetylglucosamyl-undecaprenyl diphosphate O-acetyltransferase (LPS O16 antigen biosynthesis)
   Acetyl-CoA + Rhamanosyl-N-acetylglucosamyl-undecaprenyl diphosphate -> O-acetyl-rhamanosyl-N-acetylglucosamyl-undecaprenyl diphosphate + Coenzyme A  (cytosol)

133. Glucosyltransferase I (LPS O16 antigen biosynthesis)
   O-acetyl-rhamanosyl-N-acetylglucosamyl-undecaprenyl diphosphate + UDPglucose -> Glucosyl-O-acetyl-rhamanosyl-N-acetylglucosamyl-undecaprenyl diphosphate + H+ + UDP  (cytosol)

134. Galactofuranosyltransferase (LPS O16 antigen biosynthesis)
   Glucosyl-O-acetyl-rhamanosyl-N-acetylglucosamyl-undecaprenyl diphosphate + UDP-D-galacto-1,4-furanose -> Galactofuranosyl-glucosyl-O-acetyl-rhamanosyl-N-acetylglucosamyl-undecaprenyl diphosphate + H+ + UDP  (cytosol)

135. Glucosyltransferase II (LPS O16 antigen biosynthesis)
   Galactofuranosyl-glucosyl-O-acetyl-rhamanosyl-N-acetylglucosamyl-undecaprenyl diphosphate + UDPglucose -> H+ + O16 antigen undecaprenyl diphosphate + UDP  (cytosol)

136. O16 antigen (flippase, cytoplasm to periplasm)
   O16 antigen undecaprenyl diphosphate [cytosol] -> O16 antigen undecaprenyl diphosphate [compartment p]

137. O16 antigen polymerase (periplasm)
   2 O16 antigen undecaprenyl diphosphate -> H+ + (O16 antigen)x2 undecaprenyl diphosphate + Undecaprenyl diphosphate  (compartment p)

138. O16 antigen polymerase (periplasm)
   (O16 antigen)x2 undecaprenyl diphosphate + O16 antigen undecaprenyl diphosphate -> H+ + (O16 antigen)x3 undecaprenyl diphosphate + Undecaprenyl diphosphate  (compartment p)

139. O16 antigen polymerase (periplasm)
   (O16 antigen)x3 undecaprenyl diphosphate + O16 antigen undecaprenyl diphosphate -> H+ + (O16 antigen)x4 undecaprenyl diphosphate + Undecaprenyl diphosphate  (compartment p)

140. Sedoheptulose 7-phosphate isomerase, EC 5.3.1.28
   Sedoheptulose 7-phosphate -> D-Glycero-D-manno-heptose 7-phosphate  (cytosol)

141. D-glycero-D-manno-heptose 7-phosphate kinase
   ATP + D-Glycero-D-manno-heptose 7-phosphate -> ADP + D-Glycero-D-manno-heptose 1,7-bisphosphate + H+  (cytosol)

142. D-glycero-D-manno-heptose 1,7-bisphosphate phosphatase
   D-Glycero-D-manno-heptose 1,7-bisphosphate + H2O -> D-Glycero-D-manno-heptose 1-phosphate + Phosphate  (cytosol)

143. D-glycero-D-manno-hepose 1-phosphate adenyltransferase, EC 2.7.7.70
   ATP + D-Glycero-D-manno-heptose 1-phosphate + H+ -> ADP-D-glycero-D-manno-heptose + Diphosphate  (cytosol)

144. ADP-D-glycero-D-manno-heptose epimerase, EC 5.1.3.20
   ADP-D-glycero-D-manno-heptose -> ADP-L-glycero-D-manno-heptose  (cytosol)

145. Galactosyltransferase I  LPS R1 core synthesis
   R1 glucosyl glucosyl glucosyl inner core oligosaccharide lipid A with laurate + UDPgalactose -> R1 galactosyl glucosyl glucosyl glucosyl inner core oligosaccharide lipid A with laurate + H+ + UDP  (cytosol)

146. Galactosyltransferase II  LPS R1 core synthesis
   R1 galactosyl glucosyl glucosyl glucosyl inner core oligosaccharide lipid A with laurate + UDPgalactose -> Core oligosaccharide lipid A with laurate + H+ + UDP  (cytosol)

147. Glucosyltransferase I LPS R1 core synthesis
   R1 glucosyl inner core oligosaccharide lipid A + UDPglucose -> R1 glucosyl glucosyl inner core oligosaccharide lipid A + H+ + UDP  (cytosol)

148. UDP-galacturonate 4-epimerase
   UDP-D-glucuronate <-> UDPgalacturonate  (cytosol)

149. 3-hydroxybenzoyl-CoA thioesterase
   3-hydroxybenzoyl-CoA + H2O -> 3-Hydroxybenzoate + Coenzyme A  (cytosol)

150. Enterobacterial common antigen x4 minimal core oligosaccharide lipid A transport periplasm to extracellular
   Enterobacterial-common-antigen-x4-minimal core-oligosaccharide-lipid-A [compartment p] -> Enterobacterial-common-antigen-x4-minimal core-oligosaccharide-lipid-A [extracellular space]

151. Phosphoethanolamine lipid IVa transport via vector periplasm to extracellular
   Periplasmic lipid A binding protein + 1' Phosphoethanolamin lipidIVa -> 1' Phosphoethanolamin lipidIVa  (compartment p)

152. Phosphoethanolamine lipid IVa transport via vector periplasm to extracellular
   1' Phosphoethanolamin lipidIVa [compartment p] -> Periplasmic lipid A binding protein [compartment p] + 1' Phosphoethanolamin lipidIVa [extracellular space]

Subsystem: Lipopolysaccharide Biosynthesis / Recycling